# Phospholipid Biosynthesis CL(14:0/16:0/14:0/16:0) (SMP0593155)

Organism: Escherichia coli (strain MS 21-1)
Category: Metabolite Pathway / Metabolic

## Summary
Phospholipids are membrane components in E. coli. The major phospholipids of E. coli are phosphatidylethanolamine, phosphatidylglycerol, and cardiolipin. All phospholipids contain sn-glycerol-3-phosphate esterified with fatty acids at the sn-1 and sn-2 positions. The reaction starts from a glycerone phosphate (dihydroxyacetone phosphate) produced in glycolysis. The glycerone phosphate is transformed into an sn-glycerol 3-phosphate (glycerol 3 phosphate) by NADPH-driven glycerol-3-phosphate dehydrogenase. sn-Glycerol 3-phosphate is transformed to a 1-acyl-sn-glycerol 3-phosphate (lysophosphatidic acid). This can be achieved by an sn-glycerol-3-phosphate acyltransferase that interacts either with a long-chain acyl-CoA or with an acyl-[acp]. The 1-acyl-sn-glycerol 3-phosphate is transformed into a 1,2-diacyl-sn-glycerol 3-phosphate (phosphatidic acid) through a 1-acylglycerol-3-phosphate O-acyltransferase. This compound is then converted into a CPD-diacylglycerol through a CTP phosphatidate cytididyltransferase. CPD-diacylglycerol can be transformed either into an L-1-phosphatidylserine or an L-1-phosphatidylglycerol-phosphate through a phosphatidylserine synthase or a phosphatidylglycerophosphate synthase, respectively. The L-1-phosphatidylserine transforms into L-1-phosphatidylethanolamine through a phosphatidylserine decarboxylase. On the other hand, L-1-phosphatidylglycerol-phosphate gets transformed into an L-1-phosphatidyl-glycerol through a phosphatidylglycerophosphatase. These 2 products combine to produce a cardiolipin and an ethanolamine. The L-1 phosphatidyl-glycerol can also interact with cardiolipin synthase resulting in a glycerol and a cardiolipin.

## References
PMID 8041620, PMID 9278503, PMID 16738553, PMID 10074094, PMID 6251087, PMID 6997313, PMID 1557036, PMID 2995358, PMID 2002065, PMID 9205837, PMID 3042771, PMID 7610040, PMID 3003065, PMID 8195097, PMID 9097040, PMID 2846511, PMID 8940025